Pyruvate metabolism in an organism or community that the file does not name
Subsystem of ModelinRefCondition_sqdg181_c (bgoli/cbmpy-dev), a genome-scale metabolic model of an organism or community that the file does not name. It holds 5 reactions.
The model file names no subsystems; reactions are grouped by the subsystem or pathway that their identifiers have in BiGG, VMH, KEGG or MetaCyc, so a group may be only a fragment of its pathway.

1. D-Lactaldehyde_NAD+ oxidoreductase (glutathione-formylating) (LALDO)
   NAD+ + Reduced glutathione + D-Lactaldehyde <=> H+ + NADH + (R)-S-Lactoylglutathione  (cytosol)

2. D-lactate dehydrogenase (LDH_D), EC 1.1.1.28
   NAD+ + D-Lactate <=> H+ + NADH + Pyruvate  (cytosol)

3. acetate kinase (ACKr), EC 2.7.2.1, 2.7.2.15
   ATP + Acetate <=> ADP + Acetyl phosphate  (cytosol)

4. phosphotransacetylase (PTAr), EC 2.3.1.8
   Acetyl-CoA + Phosphate <=> CoA + Acetyl phosphate  (cytosol)

5. acetyl-CoA synthetase (ACS), EC 6.2.1.1
   ATP + CoA + Acetate => Diphosphate + Acetyl-CoA + AMP  (cytosol)